Path2Models BMID000000140681: Fatty acid elongation
Organism: Bacillus cereus (strain 03BB102)
19 reactions and 12 genes.
The model assigns no subsystems; reactions are grouped by the KEGG pathway of their KEGG reaction, so a group may be only a fragment of its pathway. Arrows are two-way because the pipeline did not curate directions.

reaction | equation | compartment | EC | gene rule | PMID
MNXR343_i: butanoyl-CoA:acetyl-CoA C-butanoyltransferase | CoA + 3-oxohexanoyl-CoA <=> acetyl-CoA(4-) + butanoyl-CoA | intracellular | 2.3.1.155, 2.3.1.16, 2.3.1.9 | BCA_3720 or BCA_4134 or BCA_5494 or BCA_5153 | -
MNXR344_i: Hexanoyl-CoA:acetyl-CoA C-acyltransferase | CoA + 3-oxooctanoyl-CoA <=> acetyl-CoA(4-) + hexanoyl-CoA | intracellular | 2.3.1.155, 2.3.1.16, 2.3.1.9 | BCA_5153 | -
MNXR345_i: Octanoyl-CoA:acetyl-CoA C-acyltransferase | CoA + 3-oxodecanoyl-CoA <=> acetyl-CoA(4-) + octanoyl-CoA(4-) | intracellular | 2.3.1.155, 2.3.1.16, 2.3.1.9 | BCA_5153 | -
MNXR346_i: Decanoyl-CoA:acetyl-CoA C-acyltransferase | CoA + 3-oxolauroyl-CoA <=> acetyl-CoA(4-) + decanoyl-CoA | intracellular | 2.3.1.155, 2.3.1.16, 2.3.1.9 | BCA_5153 | -
MNXR347_i: Lauroyl-CoA:acetyl-CoA C-acyltransferase | CoA + 3-oxotetradecanoyl-CoA <=> acetyl-CoA(4-) + lauroyl-CoA(4-) | intracellular | 2.3.1.155, 2.3.1.16, 2.3.1.9 | BCA_5153 | -
MNXR348_i: myristoyl-CoA:acetylCoA C-myristoyltransferase | CoA + 3-oxopalmitoyl-CoA(4-) <=> acetyl-CoA(4-) + myristoyl-CoA(4-) | intracellular | 2.3.1.155, 2.3.1.16, 2.3.1.9 | BCA_5153 | -
MNXR2901_i: (S)-hydroxyhexanoyl-CoA:NAD+ oxidoreductase | H(+) + NADH(2-) + 3-oxohexanoyl-CoA <=> (S)-3-hydroxyhexanoyl-CoA + NAD(+) | intracellular | 1.1.1.211, 1.1.1.35 | BCA_5154 | -
MNXR1866_i: (S)-Hydroxyhexanoyl-CoA hydro-lyase | H2O + trans-hex-2-enoyl-CoA <=> (S)-3-hydroxyhexanoyl-CoA | intracellular | 4.2.1.-, 4.2.1.17, 4.2.1.74 | BCA_4630 | -
MNXR2902_i: (S)-hydroxyoctanoyl-CoA:NAD+ oxidoreductase | H(+) + NADH(2-) + 3-oxooctanoyl-CoA <=> (S)-3-hydroxyoctanoyl-CoA + NAD(+) | intracellular | 1.1.1.211, 1.1.1.35 | BCA_5154 | -
MNXR1867_i: (S)-Hydroxyoctanoyl-CoA hydro-lyase | H2O + trans-oct-2-enoyl-CoA <=> (S)-3-hydroxyoctanoyl-CoA | intracellular | 4.2.1.17, 4.2.1.74 | BCA_4630 | -
MNXR2903_i: (S)-hydroxydecanoyl-CoA:NAD+ oxidoreductase | H(+) + NADH(2-) + 3-oxodecanoyl-CoA <=> (S)-3-hydroxydecanoyl-CoA + NAD(+) | intracellular | 1.1.1.211, 1.1.1.35 | BCA_5154 | -
MNXR1868_i: (S)-Hydroxydecanoyl-CoA hydro-lyase | H2O + trans-dec-2-enoyl-CoA <=> (S)-3-hydroxydecanoyl-CoA | intracellular | 4.2.1.17, 4.2.1.74 | BCA_4630 or MetaCyc_GH22_912_MONOMER or MetaCyc_GH22_2591_MONOMER or MetaCyc_GH22_4564_MONOMER or MetaCyc_GH22_5082_MONOMER | -
MNXR2904_i: (S)-3-hydroxydodecanoyl-CoA:NAD+ oxidoreductase | H(+) + NADH(2-) + 3-oxolauroyl-CoA <=> (S)-3-hydroxylauroyl-CoA + NAD(+) | intracellular | 1.1.1.211, 1.1.1.35 | BCA_5154 | -
MNXR1869_i: (S)-3-Hydroxydodecanoyl-CoA hydro-lyase | H2O + trans-dodec-2-enoyl-CoA(4-) <=> (S)-3-hydroxylauroyl-CoA | intracellular | 4.2.1.17, 4.2.1.74 | BCA_4630 | -
MNXR2905_i: (S)-3-Hydroxytetradecanoyl-CoA:NAD+ oxidoreductase | H(+) + NADH(2-) + 3-oxotetradecanoyl-CoA <=> (S)-3-hydroxytetradecanoyl-CoA + NAD(+) | intracellular | 1.1.1.211, 1.1.1.35 | BCA_5154 | -
MNXR1870_i: (S)-3-Hydroxytetradecanoyl-CoA hydro-lyase | H2O + trans-tetradec-2-enoyl-CoA <=> (S)-3-hydroxytetradecanoyl-CoA | intracellular | 4.2.1.17, 4.2.1.74 | BCA_4630 | -
MNXR2906_i: (S)-3-Hydroxyhexadecanoyl-CoA:NAD+ oxidoreductase | H(+) + NADH(2-) + 3-oxopalmitoyl-CoA(4-) <=> NAD(+) + (S)-3-hydroxypalmitoyl-CoA | intracellular | 1.1.1.211, 1.1.1.35 | BCA_5154 | -
MNXR1871_i: (S)-3-Hydroxyhexadecanoyl-CoA hydro-lyase | H2O + (E)-hexadec-2-enoyl-CoA <=> (S)-3-hydroxypalmitoyl-CoA | intracellular | 4.2.1.17, 4.2.1.74 | BCA_4630 | -
MNXR1988_i: Palmitoyl-CoA hydrolase | H2O + palmitoyl-CoA <=> H(+) + palmitate + CoA | intracellular | 3.1.2.2, 3.1.2.22 | BCA_1143 or BCA_4632 | -

Genes: BCA_3720, BCA_4134, BCA_5494, BCA_5153, BCA_5154, BCA_4630, MetaCyc_GH22_912_MONOMER, MetaCyc_GH22_2591_MONOMER, MetaCyc_GH22_4564_MONOMER, MetaCyc_GH22_5082_MONOMER, BCA_1143, BCA_4632